Exchange/demand reaction in Atopobium vaginae DSM 15829
Subsystem of AGORA2 Atopobium vaginae DSM 15829, a genome-scale metabolic model of Atopobium vaginae DSM 15829, version 2.01. It holds 108 reactions and 91 genes.

1. Demand for ATP, Cytosolic
   ATP + Water -> ADP + proton + hydrogenphosphate  (cytosol)
   MetaNetX MNXR892

2. DNA replication
   -> DNA replication  (cytosol)
   Genes: E3C_RS0103830 and E3C_RS0105450 and E3C_RS0103455 and unknown gene and (E3C_RS0103820 or E3C_RS0100525) and unknown gene and E3C_RS0101035 and E3C_RS0103070 and E3C_RS0106000 and unknown gene and E3C_RS0106120 and unknown gene and E3C_RS0102880 and unknown gene and E3C_RS0103475 and E3C_RS0105135 and unknown gene and E3C_RS0105455 and E3C_RS0103470 and unknown gene and E3C_RS0103450 and E3C_RS0103890 and E3C_RS0103390

3. Protein biosynthesis
   -> Protein biosynthesis  (cytosol)
   Genes: E3C_RS0105620 and E3C_RS0100795 and E3C_RS0102505 and E3C_RS0102460 and E3C_RS0106195 and unknown genes and E3C_RS0102380 and E3C_RS0102390 and E3C_RS06570 and E3C_RS0102510 and E3C_RS0105890 and E3C_RS0102330 and unknown gene and E3C_RS0106225 and E3C_RS0102525 and E3C_RS0106200 and E3C_RS0102465 and E3C_RS0100800 and E3C_RS0103065 and E3C_RS0103000 and unknown gene and E3C_RS0104475 and unknown gene and E3C_RS0105290 and E3C_RS0101795 and E3C_RS0105190 and E3C_RS0106095 and unknown gene and E3C_RS0100450 and E3C_RS0100930 and unknown gene and E3C_RS0101265 and E3C_RS0102445 and E3C_RS0102365 and E3C_RS0102410 and E3C_RS0103395 and E3C_RS0102515 and E3C_RS0100425 and E3C_RS0100420 and E3C_RS0102840 and E3C_RS0105880 and E3C_RS0102455 and E3C_RS0102405 and unknown gene and E3C_RS0105185 and E3C_RS0100810 and E3C_RS0103550 and E3C_RS0106110 and E3C_RS0103380 and E3C_RS0105885 and E3C_RS0102395 and E3C_RS0102400 and E3C_RS0103485 and E3C_RS0102375 and unknown gene and E3C_RS0102815 and E3C_RS0102760 and E3C_RS0102475 and E3C_RS0102470 and E3C_RS0102415 and E3C_RS0102385 and E3C_RS0100250 and E3C_RS0102480 and E3C_RS06515 and unknown gene and E3C_RS0106140 and E3C_RS0103800 and E3C_RS0102360 and E3C_RS0103385 and E3C_RS0104450 and E3C_RS0106020 and E3C_RS0100455 and E3C_RS0102370 and E3C_RS0102450 and unknown gene and E3C_RS0102235

4. RNA transcription
   -> RNA transcription  (cytosol)
   Genes: unknown gene and E3C_RS0102885 and unknown gene and E3C_RS0106210 and unknown gene and E3C_RS0106005 and unknown genes and E3C_RS0105815 and E3C_RS0102520 and E3C_RS0102850 and E3C_RS0100435 and E3C_RS0100430

Boundary reactions, cytosol, leaves the system: 5-deoxyribose.

Boundary reactions, cytosol, both ways: 4,5-dihydroxy-2,3-pentanedione; Produced biomass; Peptidoglycan polymer (n-1 subunits).

Boundary reactions, extracellular space, both ways: meso-2,6-Diaminoheptanedioate; 7-Aminoclonazepam; Acetate; Acetaldehyde; N-acetyl-D-glucosamine; Adenine; L-alanine; L-alanyl-L-aspartate; L-alanyl-L-glutamine; L-alanyl-L-glutamate; L-alanylglycine; L-alanyl-L-histidine; L-alanyl-L-leucine; L-alanyl-L-threonine; 7-Amino Nitrozepam; L-arabinose; Arbutin; L-arginine; calcium(2+); Cadmium; cellobiose; L-cysteinylglycine; Chloramphenicol; Chloride; Carbon dioxide; Co2+; Cu2+; Clonazepam; Ethanol; Fe2+; Fe3+; Folate; Formate; D-Fructose; galactitol; D-Glucosamine; D-glucose; L-glutamine; Glycyl-L-asparagine; Glycyl-L-aspartate; Glycerol; Gly-Cys; Glycyl-L-glutamine; Glycyl-L-glutamate; Glycylleucine; Glycyl-L-methionine; Glycylphenylalanine; Glycylproline; Glycyl-L-tyrosine; proton; Water; Hg2+; L-histidine; Hypoxanthine; L-isoleucine; potassium; D-lactate; lanosterol; L-leucine; Maltose; D-Mannose; D-Methionine; L-methionine; L-methionyl-L-alanine; L-methionine-R-sulfoxide; L-Methionine Sulfoxide; magnesium; Mn2+; D-Mannitol; Menaquinone 7; Sodium; Nicotinate; Nitrosochloramphenicol; Ammonium; Nitrazepam, Benzalin, Neozepam; O2; octadecanoate (n-C18:0); Ornithine; Lead; Protoheme; hydrogenphosphate; (R)-Pantothenate; Diphosphate; Putrescine; Ubiquinone-8; Riboflavin; Salicin; D-glucitol; L-serine; Siroheme; sulfate; Spermidine; Sucrose; Thiamin; Trehalose; L-tryptophan; L-tyrosine; uracil; L-valine; Zinc.